draft (petemeng/metagenomics-best-practices): Glycolysis / Gluconeogenesis
Organism: an organism or community that the file does not name
16 reactions and 23 genes.
The model file names no subsystems; reactions are grouped by the subsystem or pathway that their identifiers have in BiGG, VMH, KEGG or MetaCyc, so a group may be only a fragment of its pathway.

1. Enolase (ENO), EC 4.2.1.11
   D-Glycerate 2-phosphate <=> H2O + Phosphoenolpyruvate  (cytosol)
   Genes: SGB_006__k141_33055_3

2. Pyruvate kinase (PYK), EC 2.7.1.40
   ADP + H+ + Phosphoenolpyruvate => ATP + Pyruvate  (cytosol)
   Genes: SGB_006__k141_11611_1 or SGB_006__k141_48981_3

3. Pyruvate dehydrogenase (PDH), EC 1.2.1.51, 1.2.4.1, 1.8.1.4, 2.3.1.12
   CoA + NAD+ + Pyruvate => Acetyl-CoA + CO2 + NADH  (cytosol)
   Genes: SGB_006__k141_31667_2 or SGB_006__k141_52449_1 or (SGB_006__k141_1680_1 and SGB_006__k141_31667_1 and SGB_006__k141_31667_2)

4. Phosphoenolpyruvate synthase (PPS), EC 2.7.9.2
   ATP + H2O + Pyruvate => AMP + 2 H+ + Phosphoenolpyruvate + Phosphate  (cytosol)
   Genes: SGB_006__k141_54927_1

5. Fructose-bisphosphate aldolase (FBA), EC 4.1.2.13
   D-Fructose 1,6-bisphosphate <=> Dihydroxyacetone phosphate + Glyceraldehyde 3-phosphate  (cytosol)
   Genes: SGB_006__k141_44567_1

6. Triose-phosphate isomerase (TPI), EC 5.3.1.1
   Dihydroxyacetone phosphate <=> Glyceraldehyde 3-phosphate  (cytosol)
   Genes: SGB_006__k141_37410_3

7. Glyceraldehyde-3-phosphate dehydrogenase (GAPD), EC 1.2.1.12, 1.2.1.59
   Glyceraldehyde 3-phosphate + NAD+ + Phosphate <=> 3-Phospho-D-glyceroyl phosphate + H+ + NADH  (cytosol)
   Genes: SGB_006__k141_19944_1 or SGB_006__k141_47275_2 or SGB_006__k141_47463_2 or SGB_006__k141_50291_2

8. Phosphoglycerate kinase (PGK), EC 2.7.2.3
   3-Phospho-D-glycerate + ATP <=> 3-Phospho-D-glyceroyl phosphate + ADP  (cytosol)
   Genes: SGB_006__k141_56210_1

9. Aldose 1-epimerase (glucose) (GALM1)
   D-Glucose (glc__bD_c) <=> D-Glucose (glc__D_c)  (cytosol)
   Genes: SGB_006__k141_15654_7

10. Hexokinase (D-glucose:ATP) (HEX1), EC 2.7.1.1, 2.7.1.2
   ATP + D-Glucose => ADP + D-Glucose 6-phosphate + H+  (cytosol)
   Genes: SGB_006__k141_21922_4 or SGB_006__k141_47829_3

11. Glucose-6-phosphate isomerase (PGI), EC 5.3.1.9
   D-Glucose 6-phosphate <=> D-Fructose 6-phosphate  (cytosol)
   Genes: SGB_006__k141_396_6

12. Glucose-1-phosphate adenylyltransferase (GLGC), EC 2.7.7.27
   ATP + D-Glucose 1-phosphate + H+ => ADPglucose + Diphosphate  (cytosol)
   Genes: SGB_006__k141_48936_3

13. Phosphoglucomutase (PGCM), EC 5.4.2.2, 5.4.2.5
   D-Glucose 1-phosphate <=> Alpha-D-glucose 6 phosphate  (cytosol)
   Genes: SGB_006__k141_12393_5

14. Phosphoglycerate mutase (PGM), EC 5.4.2.1, 5.4.2.11, 5.4.2.12
   D-Glycerate 2-phosphate <=> 3-Phospho-D-glycerate  (cytosol)
   Genes: SGB_006__k141_2477_2

15. 1,4-alpha-glucan branching enzyme (glycogen -> bglycogen) (GLBRAN2), EC 2.4.1.18
   Glycogen C6H10O5 => Branching glycogen  (cytosol)
   Genes: SGB_006__k141_256_4

16. Glycogen debranching enzyme (bglycogen -> glycogen) (GLDBRAN2), EC 2.4.1.18
   Branching glycogen => Glycogen C6H10O5  (cytosol)